Cardiolipin Biosynthesis CL(20:2(11Z,14Z)/16:0/18:0/16:0) (SMP0220653, PW222346)

Organism: Homo sapiens
Category: Metabolite Pathway / Metabolic

Summary:
Cardiolipin (CL) is an important component of the inner mitochondrial membrane where it constitutes about 20% of the total lipid composition. It is essential for the optimal function of numerous enzymes that are involved in mitochondrial energy metabolism (Wikipedia). Cardiolipin biosynthesis occurs mainly in the mitochondria, but there also exists an alternative synthesis route for CDP-diacylglycerol that takes place in the endoplasmic reticulum. This second route may supplement this pathway. All membrane-localized enzymes are coloured dark green in the image. First, dihydroxyacetone phosphate (or glycerone phosphate) from glycolysis is used by the cytosolic enzyme glycerol-3-phosphate dehydrogenase [NAD(+)] to synthesize sn-glycerol 3-phosphate. Second, the mitochondrial outer membrane enzyme glycerol-3-phosphate acyltransferase esterifies an acyl-group to the sn-1 position of sn-glycerol 3-phosphate to form 1-acyl-sn-glycerol 3-phosphate (lysophosphatidic acid or LPA). Third, the enzyme 1-acyl-sn-glycerol-3-phosphate acyltransferase converts LPA into phosphatidic acid (PA or 1,2-diacyl-sn-glycerol 3-phosphate) by esterifying an acyl-group to the sn-2 position of the glycerol backbone. PA is then transferred to the inner mitochondrial membrane to continue cardiolipin synthesis. Fourth, magnesium-dependent phosphatidate cytidylyltransferase catalyzes the conversion of PA into CDP-diacylglycerol. Fifth, CDP-diacylglycerol--glycerol-3-phosphate 3-phosphatidyltransferase synthesizes phosphatidylglycerophosphate (PGP). Sixth, phosphatidylglycerophosphatase and protein-tyrosine phosphatase dephosphorylates PGP to form phosphatidylglycerol (PG). Last, cardiolipin synthase catalyzes the synthesis of cardiolipin by transferring a phosphatidyl group from a second CDP-diacylglycerol to PG. It requires a divalent metal cation cofactor.

Reactions among these elements:
1. Dihydroxyacetone phosphate + NADH => Glycerol 3-phosphate + NAD; catalyst: Glycerol-3-phosphate dehydrogenase [NAD(+)], cytoplasmic (GPD1)
2. Eicosadienoyl-CoA + Glycerol 3-phosphate => Coenzyme A + LysoPA(20:2(11Z,14Z)/0:0); catalyst: Glycerol-3-phosphate acyltransferase (GPAM)

Proteins:
Glycerol-3-phosphate dehydrogenase [NAD(+)], cytoplasmic (GPD1, P21695); 1-Acyl-sn-glycerol-3-phosphate acyltransferase epsilon (AGPAT5, Q9NUQ2); Phosphatidate cytidylyltransferase 2 (CDS2, O95674); CDP-diacylglycerol--glycerol-3-phosphate 3-phosphatidyltransferase, mitochondrial (PGS1, Q32NB8); Phosphatidylglycerophosphatase and protein-tyrosine phosphatase 1 (PTPMT1, Q8WUK0); Cardiolipin synthase (CRLS1, Q9UJA2); Glycerol-3-phosphate acyltransferase

Genes in the diagram:
GPAM

Metabolites:
CDP-DG(18:0/16:0); Coenzyme A; Cytidine monophosphate; Cytidine triphosphate; Dihydroxyacetone phosphate; Eicosadienoyl-CoA; Glycerol 3-phosphate; Hydrogen Ion; LysoPA(20:2(11Z,14Z)/0:0); NAD; NADH; PA(20:2(11Z,14Z)/16:0); PG(16:0/16:0); Phosphate; Pyrophosphate; Water

References:
PMID 16678169, PMID 21173190, PMID 22409430, PMID 16460752, PMID 24549054, PMID 7772607, PMID 14702039, PMID 17974005